One subsystem of model_Cauris2020 (icakin/Candidas), a genome-scale metabolic model of an organism or community that the file does not name: 5 reactions and 2 genes.

- C00003_NAD+ + C00601_Phenylacetaldehyde + C00001 <=> C00004_NADH + C00080_H+ + C07086_Phenylacetic acid in the cytoplasmic. Phenylacetaldehyde + NAD+ + H2O <=> Phenylacetic acid + NADH + H+ (EC 1.2.1.39), no gene assigned.
- C02505_2-Phenylacetamide + C00001 <=> C00014_Ammonia + C07086_Phenylacetic acid in the cytoplasmic. 2-Phenylacetamide + H2O <=> Phenylacetic acid + Ammonia (EC 1.2.1.3), encoded by XP_025344152.1 or XP_025344428.1.
- C01659_Acrylamide + C00001 => C00511_Acrylic acid + C00014_Ammonia in the cytoplasmic. Acrylic acid + Ammonia => Acrylamide + H2O (EC 3.5.1.4), encoded by XP_025344152.1 or XP_025344428.1.
- C07086_Phenylacetic acid + C03024_[Reduced NADPH---hemoprotein reductase] + C00007_Oxygen + 2 C00080_H+ <=> C00001 + C03161_[Oxidized NADPH---hemoprotein reductase] + C05852_2-Hydroxyphenylacetate in the mitochondria. Phenylacetic acid + [Reduced NADPH---hemoprotein reductase] + Oxygen <=> 2-Hydroxyphenylacetate + [Oxidized NADPH---hemoprotein reductase] + H2O (EC 1.14.14.54), no gene assigned.
- C00601_Phenylacetaldehyde + C00001 + C00003_NAD+ <=> C07086_Phenylacetic acid + C00080_H+ + C00004_NADH in the mitochondria. Phenylacetaldehyde + NAD+ + H2O <=> Phenylacetic acid + NADH + H+ (EC 1.2.1.5), no gene assigned.

Subsystem: Styrene degradation